beta-Alanine metabolism in Eggerthella lenta
Subsystem of 84112.3 (emmamglass/Bacterial_Pathogens_GENRE_Database), a genome-scale metabolic model of Eggerthella lenta. It holds 5 reactions and 9 genes.
The model file names no subsystems; reactions are grouped by the subsystem or pathway that their identifiers have in BiGG, VMH, KEGG or MetaCyc, so a group may be only a fragment of its pathway.
The model names genes by KEGG entries, such as aoi:AORI_2198. These are probably homologs, not this organism's own genes.

- 3-Hydroxypropanoyl-CoA ⇌ H2O + Acrylyl-CoA in the cytosol. 3-Hydroxypropionyl-CoA hydro-lyase (EC 4.2.1.116, 4.2.1.17), encoded by aoi:AORI_2198.
- Acrylyl-CoA + FADH2 → FAD + Propionyl-CoA in the cytosol. Propanoyl-Coa:(Acceptor) 2,3-Oxidoreductase (EC 1.3.99.3), encoded by dgi:Desgi_4674 or mye:AB431_21785 or bts:Btus_1728 or salr:FQU85_01460.
- 3-Aminopropanal + H2O + NAD ⇌ NADH + 2 H+ + beta-Alanine in the cytosol. 3-aminopropanal:NAD+ oxidoreductase (EC 1.2.1.-, 1.2.1.19, 1.2.1.3), encoded by ele:Elen_2479 or ele:Elen_1838.
- beta-Alanine + Pantoate + ATP → PPi + AMP + 2 H+ + PAN in the cytosol. Pantoate:Beta-Alanine Ligase (Amp-Forming) (EC 6.3.2.1), encoded by euc:EC1_20080.
- L-Aspartate + H+ → beta-Alanine + CO2 in the cytosol. L-Aspartate 1-Carboxy-Lyase (Beta-Alanine-Forming) (EC 4.1.1.11, 4.1.1.15), encoded by ele:Elen_0149.